Cardiolipin Biosynthesis CL(15:0/18:0/18:0/24:0) (SMP0662280)

Organism: Rattus norvegicus
Category: Metabolite Pathway / Metabolic
Propagated by homology from SMP0221764

Description
Cardiolipin (CL) is an important component of the inner mitochondrial membrane where it constitutes about 20% of the total lipid composition. It is essential for the optimal function of numerous enzymes that are involved in mitochondrial energy metabolism (Wikipedia). Cardiolipin biosynthesis occurs mainly in the mitochondria, but there also exists an alternative synthesis route for CDP-diacylglycerol that takes place in the endoplasmic reticulum. This second route may supplement this pathway. All membrane-localized enzymes are coloured dark green in the image. First, dihydroxyacetone phosphate (or glycerone phosphate) from glycolysis is used by the cytosolic enzyme glycerol-3-phosphate dehydrogenase [NAD(+)] to synthesize sn-glycerol 3-phosphate. Second, the mitochondrial outer membrane enzyme glycerol-3-phosphate acyltransferase esterifies an acyl-group to the sn-1 position of sn-glycerol 3-phosphate to form 1-acyl-sn-glycerol 3-phosphate (lysophosphatidic acid or LPA). Third, the enzyme 1-acyl-sn-glycerol-3-phosphate acyltransferase converts LPA into phosphatidic acid (PA or 1,2-diacyl-sn-glycerol 3-phosphate) by esterifying an acyl-group to the sn-2 position of the glycerol backbone. PA is then transferred to the inner mitochondrial membrane to continue cardiolipin synthesis. Fourth, magnesium-dependent phosphatidate cytidylyltransferase catalyzes the conversion of PA into CDP-diacylglycerol. Fifth, CDP-diacylglycerol--glycerol-3-phosphate 3-phosphatidyltransferase synthesizes phosphatidylglycerophosphate (PGP). Sixth, phosphatidylglycerophosphatase and protein-tyrosine phosphatase dephosphorylates PGP to form phosphatidylglycerol (PG). Last, cardiolipin synthase catalyzes the synthesis of cardiolipin by transferring a phosphatidyl group from a second CDP-diacylglycerol to PG. It requires a divalent metal cation cofactor.

References
PMID 15057822, PMID 22673903, PMID 15489334, PMID 15632090